One subsystem of KBase model GCF_000227665.2, a genome-scale metabolic model of Thiomicrospira aerophila AL3: 9 reactions and 5 genes.
The model file names no subsystems; reactions are grouped by the subsystem or pathway that their identifiers have in BiGG, VMH, KEGG or MetaCyc, so a group may be only a fragment of its pathway.

reaction | equation | compartment | EC | gene rule | PMID
D-ribulose 5-phosphate formate-lyase (L-3,4-dihydroxybutan-2-one 4-phosphate-forming) | D-Ribulose5-phosphate -> Formate + H+ + 3-4-dihydroxy-2-butanone4-phosphate | cytosol | 4.1.99.12 | THIAE_RS03655 | -
5-amino-6-(D-ribitylamino)uracil butanedionetransferase | 4--1-D-Ribitylamino-5-aminouracil + 3-4-dihydroxy-2-butanone4-phosphate <-> 2 H2O + Phosphate + H+ + 6-7-Dimethyl-8--1-D-ribityllumazine | cytosol | 2.5.1.78 | THIAE_RS03660 | -
6,7-Dimethyl-8-(1-D-ribityl)lumazine:6,7-dimethyl-8-(1-D-ribityl)lumazine 2,3-butanediyltransferase | H+ + 2 6-7-Dimethyl-8--1-D-ribityllumazine -> Riboflavin + 4--1-D-Ribitylamino-5-aminouracil | cytosol | 2.5.1.9 | THIAE_RS03650 | -
ATP:riboflavin 5'-phosphotransferase | ATP + Riboflavin <-> ADP + FMN + H+ | cytosol | 2.7.1.26 | THIAE_RS02920 | -
ATP:FMN adenylyltransferase | ATP + FMN -> PPi + FAD | cytosol | 2.7.7.2 | THIAE_RS02920 | -
GTP 7,8-8,9-dihydrolase (diphosphate-forming) | 3 H2O + GTP -> PPi + Formate + 3 H+ + 2,5-Diamino-6-(5'-phosphoribosylamino)-4-pyrimidineone | cytosol | 3.5.4.25 | THIAE_RS03655 | -
2,5-Diamino-6-hydroxy-4-(5-phosphoribosylamino)-pyrimidine 2-aminohydrolase | H2O + H+ + 2,5-Diamino-6-(5'-phosphoribosylamino)-4-pyrimidineone -> NH3 + 5-Amino-6--5-phosphoribosylaminouracil | cytosol | 3.5.4.26 | THIAE_RS03645 | -
5-amino-6-(5-phosphoribitylamino)uracil:NADP+ 1'-oxidoreductase | NADP + 5-Amino-6--5-phosphoribitylaminouracil <-> NADPH + H+ + 5-Amino-6--5-phosphoribosylaminouracil | cytosol | 1.1.1.193 | THIAE_RS03645 | -
pyrimidine phosphatase | H2O + 5-Amino-6--5-phosphoribitylaminouracil -> Phosphate + 4--1-D-Ribitylamino-5-aminouracil | cytosol | 3.1.3.-, 3.1.3.104 | - | -

Subsystem: Riboflavin metabolism